One subsystem of NT5072 (franciscozorrilla/melanie_screen_GEMs), a genome-scale metabolic model of an organism or community that the file does not name: 85 reactions and 26 genes.
The model file names no subsystems; reactions are grouped by the subsystem or pathway that their identifiers have in BiGG, VMH, KEGG or MetaCyc, so a group may be only a fragment of its pathway.

reaction | equation | compartment | EC | gene rule | PMID
3-oxoacyl-[acyl-carrier-protein] reductase (n-C4:0) | Acetoacetyl-ACP + H+ + NADPH <=> (3R)-3-Hydroxyacyl-[acyl-carrier protein] + NADP+ | cytosol | 1.1.1.100 | NZ_JVGP01000036_1_8 | -
3-hydroxyacyl-[acyl-carrier-protein] dehydratase (n-C4:0) | (3R)-3-Hydroxyacyl-[acyl-carrier protein] => But-2-enoyl-[acyl-carrier protein] + H2O | cytosol | 4.2.1.58 | NZ_JVGP01000036_1_11 | -
Enoyl-[acyl-carrier-protein] reductase (NADH) (n-C4:0) | But-2-enoyl-[acyl-carrier protein] + H+ + NADH => Butyryl-ACP (n-C4:0ACP) + NAD+ | cytosol | 2.3.1.- | NZ_JVGP01000036_1_6 | -
3-oxoacyl-[acyl-carrier-protein] synthase (n-C6:0) | Butyryl-ACP (n-C4:0ACP) + H+ + Malonyl-[acyl-carrier protein] => 3-Oxohexanoyl-[acyl-carrier protein] + Acyl carrier protein + CO2 | cytosol | 2.3.1.86 | NZ_JVGP01000036_1_9 or NZ_JVGP01000037_1_110 | -
3-oxoacyl-[acyl-carrier-protein] reductase (n-C6:0) | 3-Oxohexanoyl-[acyl-carrier protein] + H+ + NADPH <=> (R)-3-Hydroxyhexanoyl-[acyl-carrier protein] + NADP+ | cytosol | 2.3.1.86 | NZ_JVGP01000036_1_8 | -
3-hydroxyacyl-[acyl-carrier-protein] dehydratase (n-C6:0) | (R)-3-Hydroxyhexanoyl-[acyl-carrier protein] => H2O + Trans-Hex-2-enoyl-[acyl-carrier protein] | cytosol | 4.2.1.59 | NZ_JVGP01000036_1_11 | -
Enoyl-[acyl-carrier-protein] reductase (NADH) (n-C6:0) | H+ + NADH + Trans-Hex-2-enoyl-[acyl-carrier protein] => Hexanoyl-ACP (n-C6:0ACP) + NAD+ | cytosol | 2.3.1.- | NZ_JVGP01000036_1_6 | -
3-oxoacyl-[acyl-carrier-protein] synthase (n-C8:0) | H+ + Hexanoyl-ACP (n-C6:0ACP) + Malonyl-[acyl-carrier protein] => 3-Oxooctanoyl-[acyl-carrier protein] + Acyl carrier protein + CO2 | cytosol | 2.3.1.86 | NZ_JVGP01000036_1_9 or NZ_JVGP01000037_1_110 | -
3-oxoacyl-[acyl-carrier-protein] reductase (n-C8:0) | 3-Oxooctanoyl-[acyl-carrier protein] + H+ + NADPH <=> (R)-3-Hydroxyoctanoyl-[acyl-carrier protein] + NADP+ | cytosol | 2.3.1.86 | NZ_JVGP01000036_1_8 | -
3-hydroxyacyl-[acyl-carrier-protein] dehydratase (n-C8:0) | (R)-3-Hydroxyoctanoyl-[acyl-carrier protein] => H2O + Trans-Oct-2-enoyl-[acyl-carrier protein] | cytosol | 4.2.1.59 | NZ_JVGP01000036_1_11 | -
Enoyl-[acyl-carrier-protein] reductase (NADH) (n-C8:0) | H+ + NADH + Trans-Oct-2-enoyl-[acyl-carrier protein] => NAD+ + Octanoyl-ACP (n-C8:0ACP) | cytosol | 2.3.1.- | NZ_JVGP01000036_1_6 | -
3-oxoacyl-[acyl-carrier-protein] synthase (n-C10:0) | H+ + Malonyl-[acyl-carrier protein] + Octanoyl-ACP (n-C8:0ACP) => 3-Oxodecanoyl-[acyl-carrier protein] + Acyl carrier protein + CO2 | cytosol | 2.3.1.86 | NZ_JVGP01000036_1_9 or NZ_JVGP01000037_1_110 | -
3-oxoacyl-[acyl-carrier-protein] reductase (n-C10:0) | 3-Oxodecanoyl-[acyl-carrier protein] + H+ + NADPH <=> (R)-3-Hydroxydecanoyl-[acyl-carrier protein] + NADP+ | cytosol | 2.3.1.86 | NZ_JVGP01000036_1_8 | -
3-hydroxyacyl-[acyl-carrier-protein] dehydratase (n-C10:0) | (R)-3-Hydroxydecanoyl-[acyl-carrier protein] => H2O + Trans-Dec-2-enoyl-[acyl-carrier protein] | cytosol | 4.2.1.59 | NZ_JVGP01000036_1_11 | -
Enoyl-[acyl-carrier-protein] reductase (NADH) (n-C10:0) | H+ + NADH + Trans-Dec-2-enoyl-[acyl-carrier protein] => Decanoyl-ACP (n-C10:0ACP) + NAD+ | cytosol | 2.3.1.- | NZ_JVGP01000036_1_6 | -
3-oxoacyl-[acyl-carrier-protein] synthase (n-C12:0) | Decanoyl-ACP (n-C10:0ACP) + H+ + Malonyl-[acyl-carrier protein] => 3-Oxododecanoyl-[acyl-carrier protein] + Acyl carrier protein + CO2 | cytosol | 2.3.1.86 | NZ_JVGP01000036_1_9 or NZ_JVGP01000037_1_110 | -
3-oxoacyl-[acyl-carrier-protein] reductase (n-C12:0) | 3-Oxododecanoyl-[acyl-carrier protein] + H+ + NADPH <=> (R)-3-Hydroxydodecanoyl-[acyl-carrier protein] + NADP+ | cytosol | 2.3.1.86 | NZ_JVGP01000036_1_8 | -
3-hydroxyacyl-[acyl-carrier-protein] dehydratase (n-C12:0) | (R)-3-Hydroxydodecanoyl-[acyl-carrier protein] => H2O + Trans-Dodec-2-enoyl-[acyl-carrier protein] | cytosol | 4.2.1.59 | NZ_JVGP01000036_1_11 | -
Enoyl-[acyl-carrier-protein] reductase (NADH) (n-C12:0) | H+ + NADH + Trans-Dodec-2-enoyl-[acyl-carrier protein] => Dodecanoyl-ACP (n-C12:0ACP) + NAD+ | cytosol | 2.3.1.- | NZ_JVGP01000036_1_6 | -
3-oxoacyl-[acyl-carrier-protein] synthase (n-C14:0) | Dodecanoyl-ACP (n-C12:0ACP) + H+ + Malonyl-[acyl-carrier protein] => 3-Oxotetradecanoyl-[acyl-carrier protein] + Acyl carrier protein + CO2 | cytosol | 2.3.1.86 | NZ_JVGP01000036_1_9 or NZ_JVGP01000037_1_110 | -
3-oxoacyl-[acyl-carrier-protein] reductase (n-C14:0) | 3-Oxotetradecanoyl-[acyl-carrier protein] + H+ + NADPH <=> (R)-3-Hydroxytetradecanoyl-[acyl-carrier protein] + NADP+ | cytosol | 2.3.1.86 | NZ_JVGP01000036_1_8 | -
3-hydroxyacyl-[acyl-carrier-protein] dehydratase (n-C14:0) | (R)-3-Hydroxytetradecanoyl-[acyl-carrier protein] => H2O + Trans-Tetradec-2-enoyl-[acyl-carrier protein] | cytosol | 4.2.1.59 | NZ_JVGP01000036_1_11 | -
Enoyl-[acyl-carrier-protein] reductase (NADH) (n-C14:0) | H+ + NADH + Trans-Tetradec-2-enoyl-[acyl-carrier protein] => Myristoyl-ACP (n-C14:0ACP) + NAD+ | cytosol | 2.3.1.- | NZ_JVGP01000036_1_6 | -
3-oxoacyl-[acyl-carrier-protein] synthase (n-C16:0) | H+ + Malonyl-[acyl-carrier protein] + Myristoyl-ACP (n-C14:0ACP) => 3-Oxohexadecanoyl-[acyl-carrier protein] + Acyl carrier protein + CO2 | cytosol | 2.3.1.86 | NZ_JVGP01000036_1_9 or NZ_JVGP01000037_1_110 | -
3-oxoacyl-[acyl-carrier-protein] reductase (n-C16:0) | 3-Oxohexadecanoyl-[acyl-carrier protein] + H+ + NADPH <=> R-3-hydroxypalmitoyl-[acyl-carrier protein] + NADP+ | cytosol | 2.3.1.86 | NZ_JVGP01000036_1_8 | -
3-hydroxyacyl-[acyl-carrier-protein] dehydratase (n-C16:0) | R-3-hydroxypalmitoyl-[acyl-carrier protein] => H2O + Trans-Hexadec-2-enoyl-[acyl-carrier protein] | cytosol | 4.2.1.59 | NZ_JVGP01000036_1_11 | -
Enoyl-[acyl-carrier-protein] reductase (NADH) (n-C16:0) | H+ + NADH + Trans-Hexadec-2-enoyl-[acyl-carrier protein] => NAD+ + Palmitoyl-ACP (n-C16:0ACP) | cytosol | 1.3.1.9 | NZ_JVGP01000036_1_6 | -
3-oxoacyl-[acyl-carrier-protein] synthase (n-C18:0) | H+ + Malonyl-[acyl-carrier protein] + Palmitoyl-ACP (n-C16:0ACP) => 3-Oxooctadecanoyl-[acyl-carrier protein] + Acyl carrier protein + CO2 | cytosol | 2.3.1.41 | NZ_JVGP01000036_1_9 or NZ_JVGP01000037_1_110 | -
3-oxoacyl-[acyl-carrier-protein] reductase (n-C18:0) | 3-Oxooctadecanoyl-[acyl-carrier protein] + H+ + NADPH <=> (R)-3-Hydroxyoctadecanoyl-[acyl-carrier protein] + NADP+ | cytosol | 1.1.1.100 | NZ_JVGP01000036_1_8 | -
3-hydroxyacyl-[acyl-carrier-protein] dehydratase (n-C18:0) | (R)-3-Hydroxyoctadecanoyl-[acyl-carrier protein] => H2O + Trans-octadec-2-enoyl-[acyl-carrier protein] | cytosol | 4.2.1.61 | NZ_JVGP01000036_1_11 | -
Enoyl-[acyl-carrier-protein] reductase (NADH) (n-C18:0) | H+ + NADH + Trans-octadec-2-enoyl-[acyl-carrier protein] => NAD+ + Octadecanoyl-ACP (n-C18:0ACP) | cytosol | 1.3.1.9 | NZ_JVGP01000036_1_6 | -
Acyl-[acyl-carrier-protein] synthetase  (n-C14:1) | Acyl carrier protein + ATP + Tetradecenoate (n-C14:1) => AMP + Diphosphate + Cis-tetradec-7-enoyl-[acyl-carrier protein] (n-C14:1) | cytosol | 6.2.1.20 | - | -
3-oxoacyl-[acyl-carrier-protein] synthase (n-C16:1) | H+ + Malonyl-[acyl-carrier protein] + Cis-tetradec-7-enoyl-[acyl-carrier protein] (n-C14:1) => 3-oxo-cis-palm-9-eoyl-[acyl-carrier protein] + Acyl carrier protein + CO2 | cytosol | 2.3.1.41 | NZ_JVGP01000036_1_9 or NZ_JVGP01000037_1_110 | -
3-oxoacyl-[acyl-carrier-protein] reductase (n-C16:1) | 3-oxo-cis-palm-9-eoyl-[acyl-carrier protein] + H+ + NADPH => (R)-3-hydroxy-cis-palm-9-eoyl-[acyl-carrier protein] + NADP+ | cytosol | 1.1.1.100 | NZ_JVGP01000036_1_8 | -
3-hydroxyacyl-[acyl-carrier-protein] dehydratase (n-C16:1) | (R)-3-hydroxy-cis-palm-9-eoyl-[acyl-carrier protein] => H2O + Trans-3-cis-9-palmitoleoyl-[acyl-carrier protein] | cytosol | 4.2.1.61 | NZ_JVGP01000036_1_11 | -
Enoyl-[acyl-carrier-protein] reductase (NADH) (n-C16:1) | H+ + NADH + Trans-3-cis-9-palmitoleoyl-[acyl-carrier protein] => Cis-hexadec-9-enoyl-[acyl-carrier protein] (n-C16:1) + NAD+ | cytosol | 1.3.1.9 | NZ_JVGP01000036_1_6 | -
3-oxoacyl-[acyl-carrier-protein] synthase (n-C18:1) | H+ + Cis-hexadec-9-enoyl-[acyl-carrier protein] (n-C16:1) + Malonyl-[acyl-carrier protein] => 3-oxo-cis-vacc-11-enoyl-[acyl-carrier protein] + Acyl carrier protein + CO2 | cytosol | 2.3.1.179 | NZ_JVGP01000036_1_9 or NZ_JVGP01000037_1_110 | -
3-oxoacyl-[acyl-carrier-protein] reductase (n-C18:1) | 3-oxo-cis-vacc-11-enoyl-[acyl-carrier protein] + H+ + NADPH => (R)-3-hydroxy-cis-vacc-11-enoyl-[acyl-carrier protein] + NADP+ | cytosol | 1.1.1.100 | NZ_JVGP01000036_1_8 | -
3-hydroxyacyl-[acyl-carrier-protein] dehydratase (n-C18:1) | (R)-3-hydroxy-cis-vacc-11-enoyl-[acyl-carrier protein] => H2O + Trans-3-cis-11-vacceoyl-[acyl-carrier protein] | cytosol | 4.2.1.61 | NZ_JVGP01000036_1_11 | -
Enoyl-[acyl-carrier-protein] reductase (NADH) (n-C18:1) | H+ + NADH + Trans-3-cis-11-vacceoyl-[acyl-carrier protein] => NAD+ + Cis-octadec-11-enoyl-[acyl-carrier protein] (n-C18:1) | cytosol | 1.3.1.9 | NZ_JVGP01000036_1_6 | -
Acyl-[acyl-carrier-protein] synthetase  (n-C16:0) | Acyl carrier protein + ATP + Hexadecanoate (n-C16:0) => AMP + Palmitoyl-ACP (n-C16:0ACP) + Diphosphate | cytosol | 6.2.1.20 | - | -
Acyl-[acyl-carrier-protein] synthetase  (n-C12:0) | Acyl carrier protein + ATP + Dodecanoate (n-C12:0) => AMP + Dodecanoyl-ACP (n-C12:0ACP) + Diphosphate | cytosol | 6.2.1. | - | -
Trans-2-decenoyl-ACP isomerase | Trans-Dec-2-enoyl-[acyl-carrier protein] <=> Cis-dec-3-enoyl-[acyl-carrier protein] (n-C10:1) | cytosol | - | - | -
3-oxoacyl-[acyl-carrier-protein] synthase (n-C12:1) | Cis-dec-3-enoyl-[acyl-carrier protein] (n-C10:1) + H+ + Malonyl-[acyl-carrier protein] => 3-oxo-cis-dodec-5-enoyl-[acyl-carrier protein] + Acyl carrier protein + CO2 | cytosol | 2.3.1.41 | NZ_JVGP01000036_1_9 or NZ_JVGP01000037_1_110 | -
3-oxoacyl-[acyl-carrier-protein] reductase (n-C12:1) | 3-oxo-cis-dodec-5-enoyl-[acyl-carrier protein] + H+ + NADPH => (R)-3-hydroxy-cis-dodec-5-enoyl-[acyl-carrier protein] + NADP+ | cytosol | 1.1.1.100 | NZ_JVGP01000036_1_8 | -
3-hydroxyacyl-[acyl-carrier-protein] dehydratase (n-C12:1) | (R)-3-hydroxy-cis-dodec-5-enoyl-[acyl-carrier protein] => H2O + Trans-3-cis-5-dodecenoyl-[acyl-carrier protein] | cytosol | 4.2.1.61 | NZ_JVGP01000036_1_11 | -
Enoyl-[acyl-carrier-protein] reductase (NADH) (n-C12:1) | H+ + NADH + Trans-3-cis-5-dodecenoyl-[acyl-carrier protein] => Cis-dodec-5-enoyl-[acyl-carrier protein] (n-C12:1) + NAD+ | cytosol | 1.3.1.9 | NZ_JVGP01000036_1_6 | -
3-oxoacyl-[acyl-carrier-protein] synthase (n-C14:1) | Cis-dodec-5-enoyl-[acyl-carrier protein] (n-C12:1) + H+ + Malonyl-[acyl-carrier protein] => 3-oxo-cis-myristol-7-eoyl-[acyl-carrier protein] + Acyl carrier protein + CO2 | cytosol | 2.3.1.41 | NZ_JVGP01000036_1_9 or NZ_JVGP01000037_1_110 | -
3-oxoacyl-[acyl-carrier-protein] reductase (n-C14:1) | 3-oxo-cis-myristol-7-eoyl-[acyl-carrier protein] + H+ + NADPH => (R)-3-hydroxy-cis-myristol-7-eoyl-[acyl-carrier protein] + NADP+ | cytosol | 1.1.1.100 | NZ_JVGP01000036_1_8 | -
3-hydroxyacyl-[acyl-carrier-protein] dehydratase (n-C14:1) | (R)-3-hydroxy-cis-myristol-7-eoyl-[acyl-carrier protein] => H2O + Trans-3-cis-7-myristoleoyl-[acyl-carrier protein] | cytosol | 4.2.1.61 | NZ_JVGP01000036_1_11 | -
Enoyl-[acyl-carrier-protein] reductase (NADH) (n-C14:1) | H+ + NADH + Trans-3-cis-7-myristoleoyl-[acyl-carrier protein] => NAD+ + Cis-tetradec-7-enoyl-[acyl-carrier protein] (n-C14:1) | cytosol | 1.3.1.9 | NZ_JVGP01000036_1_6 | -
Fatty-acyl-ACP hydrolase | H2O + Octanoyl-ACP (n-C8:0ACP) => Acyl carrier protein + H+ + Octanoate (n-C8:0) | cytosol | 3.1.2.21 | - | -
D-alanine-D-alanine ligase (reversible) | 2 D-Alanine + ATP <=> ADP + D-Alanyl-D-alanine + H+ + Phosphate | cytosol | 6.3.2.4 | NZ_JVGP01000009_1_9 | -
UDP-N-acetylmuramoyl-L-alanyl-D-glutamyl-meso-2,6-diaminopimeloyl-D-alanyl-D-alanine synthetase | D-Alanyl-D-alanine + ATP + UDP-N-acetylmuramoyl-L-alanyl-D-gamma-glutamyl-meso-2,6-diaminopimelate => ADP + H+ + Phosphate + UDP-N-acetylmuramoyl-L-alanyl-D-glutamyl-meso-2,6-diaminopimeloyl-D-alanyl-D-alanine | cytosol | 6.3.2.10 | NZ_JVGP01000009_1_10 | -
Phospho-N-acetylmuramoyl-pentapeptide-transferase (meso-2,6-diaminopimelate) | Undecaprenyl phosphate + UDP-N-acetylmuramoyl-L-alanyl-D-glutamyl-meso-2,6-diaminopimeloyl-D-alanyl-D-alanine => Undecaprenyl-diphospho-N-acetylmuramoyl-L-alanyl-D-glutamyl-meso-2,6-diaminopimeloyl-D-alanyl-D-alanine + UMP | cytosol | 2.7.8.13 | NZ_JVGP01000036_1_50 | -
UDP-N-acetylglucosamine-N-acetylmuramyl-(pentapeptide)pyrophosphoryl-undecaprenol N-acetylglucosamine transferase | UDP-N-acetyl-D-glucosamine + Undecaprenyl-diphospho-N-acetylmuramoyl-L-alanyl-D-glutamyl-meso-2,6-diaminopimeloyl-D-alanyl-D-alanine => H+ + Undecaprenyl-diphospho-N-acetylmuramoyl-(N-acetylglucosamine)-L-ala-D-glu-meso-2,6-diaminopimeloyl-D-ala-D-ala + UDP | cytosol | 2.4.1.227 | NZ_JVGP01000012_1_87 | -
Fatty-acid-CoA ligase (tetradecenoate transport via vectoral Co-A coupling) | ATP [cytosol] + CoA [cytosol] + H+ [periplasm] + Tetradecenoate (n-C14:1) [periplasm] => AMP [cytosol] + H+ [cytosol] + Diphosphate [cytosol] + Tetradecenoyl-CoA (n-C14:1CoA) [cytosol] | several | - | - | -
Fatty-acid-CoA thioesterase (tetradecenoate) | H2O + Tetradecenoyl-CoA (n-C14:1CoA) => CoA + H+ + Tetradecenoate (n-C14:1) | cytosol | - | - | -
Fatty-acid-CoA ligase (hexadecenoate transport via vectoral Co-A coupling) | ATP [cytosol] + CoA [cytosol] + H+ [periplasm] + Hexadecenoate (n-C16:1) [periplasm] => AMP [cytosol] + H+ [cytosol] + Hexadecenoyl-CoA (n-C16:1CoA) [cytosol] + Diphosphate [cytosol] | several | - | - | -
Fatty-acid-CoA thioesterase (hexadecenoate) | H2O + Hexadecenoyl-CoA (n-C16:1CoA) => CoA + H+ + Hexadecenoate (n-C16:1) | cytosol | - | - | -
Glucosamine-1-phosphate N-acetyltransferase | Acetyl-CoA + D-Glucosamine 1-phosphate => N-Acetyl-D-glucosamine 1-phosphate + CoA + H+ | cytosol | 2.3.1.157 | NZ_JVGP01000012_1_6 | -
UDP-N-acetylglucosamine diphosphorylase | N-Acetyl-D-glucosamine 1-phosphate + H+ + UTP => Diphosphate + UDP-N-acetyl-D-glucosamine | cytosol | 2.7.7.23 | NZ_JVGP01000012_1_6 | -
UDP-N-acetylglucosamine 1-carboxyvinyltransferase | Phosphoenolpyruvate + UDP-N-acetyl-D-glucosamine => Phosphate + UDP-N-acetyl-3-O-(1-carboxyvinyl)-D-glucosamine | cytosol | 2.5.1.7 | NZ_JVGP01000026_1_12 or NZ_JVGP01000029_1_42 | -
UDP-N-acetylenolpyruvoylglucosamine reductase | H+ + NADPH + UDP-N-acetyl-3-O-(1-carboxyvinyl)-D-glucosamine => NADP+ + UDP-N-acetylmuramate | cytosol | 1.3.1.98 | NZ_JVGP01000013_1_132 | -
UDP-N-acetylmuramoyl-L-alanine synthetase | L-Alanine + ATP + UDP-N-acetylmuramate => ADP + H+ + Phosphate + UDP-N-acetylmuramoyl-L-alanine | cytosol | 6.3.2.8 | NZ_JVGP01000033_1_89 | -
UDP-N-acetylmuramoyl-L-alanyl-D-glutamate synthetase | ATP + D-Glutamate + UDP-N-acetylmuramoyl-L-alanine => ADP + H+ + Phosphate + UDP-N-acetylmuramoyl-L-alanyl-D-glutamate | cytosol | 6.3.2.9 | NZ_JVGP01000012_1_88 | -
UDP-N-acetylmuramoyl-L-alanyl-D-glutamyl-meso-2,6-diaminopimelate synthetase | Meso-2,6-Diaminoheptanedioate + ATP + UDP-N-acetylmuramoyl-L-alanyl-D-glutamate => ADP + H+ + Phosphate + UDP-N-acetylmuramoyl-L-alanyl-D-gamma-glutamyl-meso-2,6-diaminopimelate | cytosol | 6.3.2.13 | NZ_JVGP01000029_1_53 or NZ_JVGP01000033_1_135 | -
UTP-glucose-1-phosphate uridylyltransferase (irreversible) | D-Glucose 1-phosphate + H+ + UTP => Diphosphate + UDPglucose | cytosol | 2.7.7.9 | NZ_JVGP01000003_1_5 | -
Glutamine-fructose-6-phosphate transaminase | D-Fructose 6-phosphate + L-Glutamine => D-Glucosamine 6-phosphate + L-Glutamate | cytosol | 2.6.1.16 | NZ_JVGP01000030_1_16 | -
Phosphoglucosamine mutase | D-Glucosamine 1-phosphate <=> D-Glucosamine 6-phosphate | cytosol | 5.4.2.10 | NZ_JVGP01000029_1_56 | -
Glutamate racemase | D-Glutamate <=> L-Glutamate | cytosol | 5.1.1.3 | NZ_JVGP01000033_1_101 | -
Murein D,D-carboxypeptidase (murein5p3p) (periplasm) | H2O + Two linked disacharide pentapeptide and tripeptide murein units (uncrosslinked, middle of chain) => D-Alanine + Two linked disacharide tetrapeptide and tripeptide murein units (uncrosslinked, middle of chain) | extracellular space | 3.4.16.4 | NZ_JVGP01000025_1_6 | -
Myo-inositol 1-phosphatase | H2O + 1D-myo-Inositol 1-phosphate => Myo-Inositol + Phosphate | cytosol | 3.1.3.25 | NZ_JVGP01000027_1_22 | -
Murein polymerizing transglycosylase | 2 Undecaprenyl-diphospho-N-acetylmuramoyl-(N-acetylglucosamine)-L-ala-D-glu-meso-2,6-diaminopimeloyl-D-ala-D-ala => 2 H+ + Two linked disacharide pentapeptide murein units (uncrosslinked, middle of chain) + 2 Undecaprenyl diphosphate | extracellular space | - | NZ_JVGP01000003_1_41 | -
Murein crosslinking transpeptidase 1A:(A2pm->D-ala) (periplasm) | Two linked disacharide pentapeptide murein units (uncrosslinked, middle of chain) => D-Alanine + Two disacharide linked murein units, pentapeptide crosslinked tetrapeptide (A2pm->D-ala) (middle of chain) | extracellular space | - | NZ_JVGP01000003_1_41 | -
Murein D,D-carboxypeptidase (murein5px4p) (periplasm) | H2O + Two disacharide linked murein units, pentapeptide crosslinked tetrapeptide (A2pm->D-ala) (middle of chain) => D-Alanine + Two disacharide linked murein units, tetrapeptide corsslinked tetrapeptide (A2pm->D-ala) (middle of chain) | extracellular space | 3.4.16.4 | NZ_JVGP01000025_1_6 | -
Murein crosslinking transpeptidase 1B:(A2pm->A2pm) (periplasm) | Two linked disacharide pentapeptide murein units (uncrosslinked, middle of chain) => D-Alanyl-D-alanine + Two disacharide linked murein units, pentapeptide corsslinked tripeptide (A2pm->A2pm) (middle of chain) | extracellular space | - | NZ_JVGP01000003_1_41 | -
Murein D,D-carboxypeptidase (murein5p5p) (periplasm) | H2O + Two linked disacharide pentapeptide murein units (uncrosslinked, middle of chain) => D-Alanine + Two linked disacharide pentapeptide and tetrapeptide murein units (uncrosslinked, middle of chain) | extracellular space | 3.4.16.4 | NZ_JVGP01000025_1_6 | -
Murein D,D-carboxypeptidase (murein5p4p) (periplasm) | H2O + Two linked disacharide pentapeptide and tetrapeptide murein units (uncrosslinked, middle of chain) => D-Alanine + Two linked disacharide tetrapeptide murein units (uncrosslinked, middle of chain) | extracellular space | 3.4.16.4 | NZ_JVGP01000025_1_6 | -
Murein polymerizing transglycosylase 2 (three linked units) | Two linked disacharide pentapeptide murein units (uncrosslinked, middle of chain) + Undecaprenyl-diphospho-N-acetylmuramoyl-(N-acetylglucosamine)-L-ala-D-glu-meso-2,6-diaminopimeloyl-D-ala-D-ala => H+ + Three linked disacharide pentapeptide murein units (uncrosslinked, middle of chain) + Undecaprenyl diphosphate | extracellular space | - | NZ_JVGP01000003_1_41 | -
Murein crosslinking transpeptidase 1A:(A2pm->D-ala) (periplasm) | Three linked disacharide pentapeptide murein units (uncrosslinked, middle of chain) => 2 D-Alanine + Three disacharide linked murein units (pentapeptide crosslinked tetrapeptide (A2pm->D-ala) tetrapeptide corsslinked tetrapeptide (A2pm->D-ala)) (middle of chain) | extracellular space | - | NZ_JVGP01000003_1_41 | -
Murein D,D-carboxypeptidase (murein5px4px4p) (periplasm) | H2O + Three disacharide linked murein units (pentapeptide crosslinked tetrapeptide (A2pm->D-ala) tetrapeptide corsslinked tetrapeptide (A2pm->D-ala)) (middle of chain) => D-Alanine + Three disacharide linked murein units (tetrapeptide crosslinked tetrapeptide (A2pm->D-ala) & tetrapeptide corsslinked tetrapeptide (A2pm->D-ala)) (middle of chain) | extracellular space | 3.4.16.4 | NZ_JVGP01000025_1_6 | -
Undecaprenyl-diphosphatase (periplasm) | H2O + Undecaprenyl diphosphate => H+ + Phosphate + Undecaprenyl phosphate | extracellular space | - | NZ_JVGP01000025_1_14 | -
DTDP-4-dehydrorhamnose reductase | DTDP-4-dehydro-6-deoxy-L-mannose + H+ + NADPH => DTDP-L-rhamnose + NADP+ | cytosol | 1.1.1.133 | NZ_JVGP01000026_1_28 | -
Undecaprenyl-diphosphatase | H2O + Undecaprenyl diphosphate => H+ + Phosphate + Undecaprenyl phosphate | cytosol | - | NZ_JVGP01000025_1_14 | -

Genes: NZ_JVGP01000036_1_11, NZ_JVGP01000036_1_8, NZ_JVGP01000036_1_9, NZ_JVGP01000037_1_110, NZ_JVGP01000009_1_9, NZ_JVGP01000036_1_6, NZ_JVGP01000012_1_6, NZ_JVGP01000003_1_5, NZ_JVGP01000030_1_16, NZ_JVGP01000033_1_101, NZ_JVGP01000003_1_41, NZ_JVGP01000025_1_6, NZ_JVGP01000027_1_22, NZ_JVGP01000036_1_50, NZ_JVGP01000029_1_56, NZ_JVGP01000026_1_28, NZ_JVGP01000029_1_53, NZ_JVGP01000033_1_135, NZ_JVGP01000026_1_12, NZ_JVGP01000029_1_42, NZ_JVGP01000012_1_87, NZ_JVGP01000012_1_88, NZ_JVGP01000033_1_89, NZ_JVGP01000013_1_132, NZ_JVGP01000025_1_14, NZ_JVGP01000009_1_10

Subsystem: Cell Envelope Biosynthesis